Pathway: Biosynthesis of amino acids - Coprobacter secundus subsp. similis
KEGG pathway copr01230
Organism: Coprobacter secundus subsp. similis (Prokaryotes > Bacteria > Bacteroidota > Coprobacter)
Genes are placed on KEGG's reference pathway by orthology. The organism may not use every step.
Class: Pathway map

This map presents a modular architecture of the biosynthesis pathways of twenty amino acids, which may be viewed as consisting of the core part and its extensions. The core part is the KEGG module for conversion of three-carbon compounds from glyceraldehyde-3P to pyruvate, together with the pathways around serine and glycine. This KEGG module is the most conserved one in the KEGG MODULE database and is found in almost all the completely sequenced genomes. The extensions are the pathways containing the reaction modules RM001, RM033, RM032, and RM002 for biosynthesis of branched-chain amino acids (left) and basic amino acids (bottom), and the pathways for biosynthesis of histidine and aromatic amino acids (top right). It is interesting to note that the so-called essential amino acids that cannot be synthesized in human and other organisms generally appear in these extensions. Furthermore, the bottom extension of basic amino acids appears to be most divergent containing multiple pathways for lysine biosynthesis and multiple gene sets for arginine biosynthesis.

Valine/isoleucine biosynthesis, pyruvate => valine / 2-oxobutanoate => isoleucine (module M00019, complete in this genome)
(1) Pyruvate => (S)-2-Acetolactate. (S)-2-Acetolactate + CO2 <=> 2 Pyruvate (R00226, EC 2.2.1.6). Catalysed by acetolactate synthase I/II/III large subunit: Cop2CBH44_03240; acetolactate synthase I/III small subunit: Cop2CBH44_03250.
(2) (S)-2-Acetolactate <=> 3-Hydroxy-3-methyl-2-oxobutanoic acid (R05071, EC 1.1.1.86). Catalysed by ketol-acid reductoisomerase: Cop2CBH44_03270.
(3) 3-Hydroxy-3-methyl-2-oxobutanoic acid => (R)-2,3-Dihydroxy-3-methylbutanoate. (R)-2,3-Dihydroxy-3-methylbutanoate + NADP+ <=> 3-Hydroxy-3-methyl-2-oxobutanoic acid + NADPH + H+ (R04440, EC 1.1.1.86). Catalysed by ketol-acid reductoisomerase: Cop2CBH44_03270.
* Alternative to steps 2-3: (S)-2-Acetolactate => (R)-2,3-Dihydroxy-3-methylbutanoate. (R)-2,3-Dihydroxy-3-methylbutanoate + NADP+ <=> (S)-2-Acetolactate + NADPH + H+ (R04439, EC 1.1.1.86). Catalysed by ketol-acid reductoisomerase: Cop2CBH44_03270.
(4) (R)-2,3-Dihydroxy-3-methylbutanoate => 3-Methyl-2-oxobutanoic acid. (R)-2,3-Dihydroxy-3-methylbutanoate <=> 3-Methyl-2-oxobutanoic acid + H2O (R04441, EC 4.2.1.9). Catalysed by dihydroxy-acid dehydratase: ilvD (Cop2CBH44_03230).
(5) 3-Methyl-2-oxobutanoic acid <=> L-Valine. L-Valine + 2-Oxoglutarate <=> 3-Methyl-2-oxobutanoic acid + L-Glutamate (R01214, EC 2.6.1.42). Catalysed by branched-chain amino acid aminotransferase: Cop2CBH44_30350.
(6) New starting compound: 2-Oxobutanoate => (S)-2-Aceto-2-hydroxybutanoate. Pyruvate + 2-Oxobutanoate <=> (S)-2-Aceto-2-hydroxybutanoate + CO2 (R08648, EC 2.2.1.6). Catalysed by acetolactate synthase I/II/III large subunit: Cop2CBH44_03240; acetolactate synthase I/III small subunit: Cop2CBH44_03250.
(7) (S)-2-Aceto-2-hydroxybutanoate <=> (R)-3-Hydroxy-3-methyl-2-oxopentanoate (R05069, EC 1.1.1.86). Catalysed by ketol-acid reductoisomerase: Cop2CBH44_03270.
(8) (R)-3-Hydroxy-3-methyl-2-oxopentanoate => (R)-2,3-Dihydroxy-3-methylpentanoate. (R)-2,3-Dihydroxy-3-methylpentanoate + NADP+ <=> (R)-3-Hydroxy-3-methyl-2-oxopentanoate + NADPH + H+ (R05068, EC 1.1.1.86). Catalysed by ketol-acid reductoisomerase: Cop2CBH44_03270.
(9) (R)-2,3-Dihydroxy-3-methylpentanoate => (S)-3-Methyl-2-oxopentanoic acid. (R)-2,3-Dihydroxy-3-methylpentanoate <=> (S)-3-Methyl-2-oxopentanoic acid + H2O (R05070, EC 4.2.1.9). Catalysed by dihydroxy-acid dehydratase: ilvD.
(10) (S)-3-Methyl-2-oxopentanoic acid <=> L-Isoleucine. L-Isoleucine + 2-Oxoglutarate <=> (S)-3-Methyl-2-oxopentanoic acid + L-Glutamate (R02199, EC 2.6.1.42). Catalysed by branched-chain amino acid aminotransferase: Cop2CBH44_30350.

Lysine biosynthesis, DAP aminotransferase pathway, aspartate => lysine (module M00527, complete in this genome)
(1) L-Aspartate => 4-Phospho-L-aspartate. ATP + L-Aspartate <=> ADP + 4-Phospho-L-aspartate (R00480, EC 2.7.2.4). Catalysed by aspartate kinase: Cop2CBH44_08270; bifunctional aspartokinase / homoserine dehydrogenase 1: Cop2CBH44_26530.
(2) 4-Phospho-L-aspartate => L-Aspartate 4-semialdehyde. L-Aspartate 4-semialdehyde + Orthophosphate + NADP+ <=> 4-Phospho-L-aspartate + NADPH + H+ (R02291, EC 1.2.1.11). Catalysed by aspartate-semialdehyde dehydrogenase: asd (Cop2CBH44_21180).
(3) L-Aspartate 4-semialdehyde => (2S,4S)-4-Hydroxy-2,3,4,5-tetrahydrodipicolinate. L-Aspartate 4-semialdehyde + Pyruvate <=> (2S,4S)-4-Hydroxy-2,3,4,5-tetrahydrodipicolinate + H2O (R10147, EC 4.3.3.7). Catalysed by 4-hydroxy-tetrahydrodipicolinate synthase: dapA (Cop2CBH44_06820).
(4) (2S,4S)-4-Hydroxy-2,3,4,5-tetrahydrodipicolinate => 2,3,4,5-Tetrahydrodipicolinate. 2,3,4,5-Tetrahydrodipicolinate + NAD+ + H2O <=> (2S,4S)-4-Hydroxy-2,3,4,5-tetrahydrodipicolinate + NADH + H+ (R04198, EC 1.17.1.8). Catalysed by 4-hydroxy-tetrahydrodipicolinate reductase: Cop2CBH44_22520. Alternatively: 2,3,4,5-Tetrahydrodipicolinate + NADP+ + H2O <=> (2S,4S)-4-Hydroxy-2,3,4,5-tetrahydrodipicolinate + NADPH + H+ (R04199, EC 1.17.1.8). Catalysed by 4-hydroxy-tetrahydrodipicolinate reductase: Cop2CBH44_22520.
(5) 2,3,4,5-Tetrahydrodipicolinate => LL-2,6-Diaminoheptanedioate. LL-2,6-Diaminoheptanedioate + 2-Oxoglutarate <=> 2,3,4,5-Tetrahydrodipicolinate + L-Glutamate + H2O (R07613, EC 2.6.1.83). Catalysed by LL-diaminopimelate aminotransferase: dapL (Cop2CBH44_05430), Cop2CBH44_07050.
(6) LL-2,6-Diaminoheptanedioate <=> meso-2,6-Diaminoheptanedioate (R02735, EC 5.1.1.7). Catalysed by diaminopimelate epimerase: dapF (Cop2CBH44_05420).
(7) meso-2,6-Diaminoheptanedioate => L-Lysine. meso-2,6-Diaminoheptanedioate <=> L-Lysine + CO2 (R00451, EC 4.1.1.20). Catalysed by diaminopimelate decarboxylase: lysA (Cop2CBH44_08260).

Histidine biosynthesis, PRPP => histidine (module M00026, complete in this genome)
(1) 5-Phospho-alpha-D-ribose 1-diphosphate => 1-(5-Phospho-D-ribosyl)-ATP. 1-(5-Phospho-D-ribosyl)-ATP + Diphosphate <=> ATP + 5-Phospho-alpha-D-ribose 1-diphosphate (R01071, EC 2.4.2.17). Catalysed by ATP phosphoribosyltransferase: hisG (Cop2CBH44_15620).
(2) 1-(5-Phospho-D-ribosyl)-ATP => Phosphoribosyl-AMP. 1-(5-Phospho-D-ribosyl)-ATP + H2O <=> Phosphoribosyl-AMP + Diphosphate (R04035, EC 3.6.1.31). Catalysed by phosphoribosyl-AMP cyclohydrolase / phosphoribosyl-ATP pyrophosphohydrolase: hisI (Cop2CBH44_08290).
(3) Phosphoribosyl-AMP => 5-(5-Phospho-D-ribosylaminoformimino)-1-(5-phosphoribosyl)-imidazole-4-carboxamide. Phosphoribosyl-AMP + H2O <=> 5-(5-Phospho-D-ribosylaminoformimino)-1-(5-phosphoribosyl)-imidazole-4-carboxamide (R04037, EC 3.5.4.19). Catalysed by phosphoribosyl-AMP cyclohydrolase / phosphoribosyl-ATP pyrophosphohydrolase: hisI.
(4) 5-(5-Phospho-D-ribosylaminoformimino)-1-(5-phosphoribosyl)-imidazole-4-carboxamide <=> N-(5'-Phospho-D-1'-ribulosylformimino)-5-amino-1-(5''-phospho-D-ribosyl)-4-imidazolecarboxamide (R04640, EC 5.3.1.16). Catalysed by phosphoribosylformimino-5-aminoimidazole carboxamide ribotide isomerase: hisA (Cop2CBH44_08310).
(5) N-(5'-Phospho-D-1'-ribulosylformimino)-5-amino-1-(5''-phospho-D-ribosyl)-4-imidazolecarboxamide => D-erythro-1-(Imidazol-4-yl)glycerol 3-phosphate. N-(5'-Phospho-D-1'-ribulosylformimino)-5-amino-1-(5''-phospho-D-ribosyl)-4-imidazolecarboxamide + L-Glutamine <=> D-erythro-1-(Imidazol-4-yl)glycerol 3-phosphate + 1-(5'-Phosphoribosyl)-5-amino-4-imidazolecarboxamide + L-Glutamate (R04558, EC 4.3.2.10). Catalysed by imidazole glycerol-phosphate synthase subunit HisF: hisF (Cop2CBH44_08300); imidazole glycerol-phosphate synthase subunit HisH: hisH (Cop2CBH44_08320).
(6) D-erythro-1-(Imidazol-4-yl)glycerol 3-phosphate => 3-(Imidazol-4-yl)-2-oxopropyl phosphate. D-erythro-1-(Imidazol-4-yl)glycerol 3-phosphate <=> 3-(Imidazol-4-yl)-2-oxopropyl phosphate + H2O (R03457, EC 4.2.1.19). Catalysed by imidazoleglycerol-phosphate dehydratase / histidinol-phosphatase: hisB (Cop2CBH44_15590).
(7) 3-(Imidazol-4-yl)-2-oxopropyl phosphate => L-Histidinol phosphate. L-Histidinol phosphate + 2-Oxoglutarate <=> 3-(Imidazol-4-yl)-2-oxopropyl phosphate + L-Glutamate (R03243, EC 2.6.1.9). Catalysed by histidinol-phosphate aminotransferase: hisC (Cop2CBH44_15600).
(8) L-Histidinol phosphate => L-Histidinol. L-Histidinol phosphate + H2O <=> L-Histidinol + Orthophosphate (R03013, EC 3.1.3.15). Catalysed by imidazoleglycerol-phosphate dehydratase / histidinol-phosphatase: hisB; histidinol-phosphatase (PHP family): Cop2CBH44_23660.
(9) L-Histidinol => L-Histidinal. L-Histidinol + NAD+ <=> L-Histidinal + NADH + H+ (R03012, EC 1.1.1.23). Catalysed by histidinol dehydrogenase: hisD (Cop2CBH44_15610).
(10) L-Histidinal => L-Histidine. L-Histidinal + H2O + NAD+ <=> L-Histidine + NADH + H+ (R01163, EC 1.1.1.23). Catalysed by histidinol dehydrogenase: hisD.

Tryptophan biosynthesis, chorismate => tryptophan (module M00023, complete in this genome)
(1) Chorismate => Anthranilate. Chorismate + Ammonia <=> Anthranilate + Pyruvate + H2O (R00985, EC 4.1.3.27). Catalysed by anthranilate synthase component I: Cop2CBH44_25420; anthranilate synthase component II: Cop2CBH44_25410. Alternatively: Chorismate + L-Glutamine <=> Anthranilate + Pyruvate + L-Glutamate (R00986, EC 4.1.3.27). Catalysed by anthranilate synthase component I: Cop2CBH44_25420; anthranilate synthase component II: Cop2CBH44_25410.
(2) Anthranilate => N-(5-Phospho-D-ribosyl)anthranilate. N-(5-Phospho-D-ribosyl)anthranilate + Diphosphate <=> Anthranilate + 5-Phospho-alpha-D-ribose 1-diphosphate (R01073, EC 2.4.2.18). Catalysed by anthranilate phosphoribosyltransferase: trpD (Cop2CBH44_25400).
(3) N-(5-Phospho-D-ribosyl)anthranilate <=> 1-(2-Carboxyphenylamino)-1-deoxy-D-ribulose 5-phosphate (R03509, EC 5.3.1.24). Catalysed by phosphoribosylanthranilate isomerase: trpF (Cop2CBH44_25380).
(4) 1-(2-Carboxyphenylamino)-1-deoxy-D-ribulose 5-phosphate => Indoleglycerol phosphate. 1-(2-Carboxyphenylamino)-1-deoxy-D-ribulose 5-phosphate <=> Indoleglycerol phosphate + CO2 + H2O (R03508, EC 4.1.1.48). Catalysed by indole-3-glycerol phosphate synthase: trpC (Cop2CBH44_25390).
(5) Indoleglycerol phosphate => L-Tryptophan. L-Serine + Indoleglycerol phosphate <=> L-Tryptophan + D-Glyceraldehyde 3-phosphate + H2O (R02722, EC 4.2.1.20). Catalysed by tryptophan synthase alpha chain: trpA (Cop2CBH44_25370); tryptophan synthase beta chain: trpB (Cop2CBH44_25430); tryptophan synthase beta chain: Cop2CBH44_27960.

Glycolysis, core module involving three-carbon compounds (module M00002, complete in this genome)
(1) Glycerone phosphate <=> D-Glyceraldehyde 3-phosphate. D-Glyceraldehyde 3-phosphate <=> Glycerone phosphate (R01015, EC 5.3.1.1). Catalysed by triosephosphate isomerase (TIM): tpiA (Cop2CBH44_09740).
(2) D-Glyceraldehyde 3-phosphate <=> 3-Phospho-D-glyceroyl phosphate. D-Glyceraldehyde 3-phosphate + Orthophosphate + NAD+ <=> 3-Phospho-D-glyceroyl phosphate + NADH + H+ (R01061, EC 1.2.1.12). Catalysed by glyceraldehyde 3-phosphate dehydrogenase (phosphorylating): Cop2CBH44_19540.
(3) 3-Phospho-D-glyceroyl phosphate <=> 3-Phospho-D-glycerate. ATP + 3-Phospho-D-glycerate <=> ADP + 3-Phospho-D-glyceroyl phosphate (R01512, EC 2.7.2.3). Catalysed by phosphoglycerate kinase: pgk (Cop2CBH44_06950).
(4) 3-Phospho-D-glycerate <=> 2-Phospho-D-glycerate. 2-Phospho-D-glycerate <=> 3-Phospho-D-glycerate (R01518, EC 5.4.2.11, 5.4.2.12). Catalysed by 2,3-bisphosphoglycerate-dependent phosphoglycerate mutase: gpmA_1 (Cop2CBH44_03540), gpmA_2 (Cop2CBH44_04290); 2,3-bisphosphoglycerate-independent phosphoglycerate mutase: gpmI (Cop2CBH44_24710); 2,3-bisphosphoglycerate-independent phosphoglycerate mutase: Cop2CBH44_26520.
(5) 2-Phospho-D-glycerate <=> Phosphoenolpyruvate. 2-Phospho-D-glycerate <=> Phosphoenolpyruvate + H2O (R00658, EC 4.2.1.11). Catalysed by enolase 1/2/3: eno_1 (Cop2CBH44_10910), eno_2 (Cop2CBH44_20760).
(6) Phosphoenolpyruvate => Pyruvate. ATP + Pyruvate <=> ADP + Phosphoenolpyruvate (R00200, EC 2.7.1.40). Catalysed by pyruvate kinase: Cop2CBH44_21750.

Isoleucine biosynthesis, pyruvate => 2-oxobutanoate (module M00535, complete in this genome)
(1) Pyruvate => (R)-2-Methylmalate. Acetyl-CoA + Pyruvate + H2O <=> (R)-2-Methylmalate + CoA (R07399, EC 2.3.3.21). Catalysed by (R)-citramalate synthase: Cop2CBH44_10680.
(2) (R)-2-Methylmalate => 2-Methylmaleate. (R)-2-Methylmalate <=> 2-Methylmaleate + H2O (R03896, EC 4.2.1.35). Catalysed by 3-isopropylmalate/(R)-2-methylmalate dehydratase large subunit: leuC (Cop2CBH44_10660); 3-isopropylmalate/(R)-2-methylmalate dehydratase small subunit: Cop2CBH44_10670.
(3) 2-Methylmaleate => D-erythro-3-Methylmalate. 2-Methylmaleate + H2O <=> D-erythro-3-Methylmalate (R03898, EC 4.2.1.35). Catalysed by 3-isopropylmalate/(R)-2-methylmalate dehydratase large subunit: leuC; 3-isopropylmalate/(R)-2-methylmalate dehydratase small subunit: Cop2CBH44_10670.
(4) D-erythro-3-Methylmalate => 2-Oxobutanoate. 2-Oxobutanoate + CO2 + NADH + H+ <=> D-erythro-3-Methylmalate + NAD+ (R00994, EC 1.1.1.85). Catalysed by 3-isopropylmalate dehydrogenase: leuB (Cop2CBH44_10690).

Serine biosynthesis, glycerate-3P => serine (module M00020, complete in this genome)
(1) 3-Phospho-D-glycerate <=> 3-Phosphonooxypyruvate. 3-Phospho-D-glycerate + NAD+ <=> 3-Phosphonooxypyruvate + NADH + H+ (R01513, EC 1.1.1.95). Catalysed by D-3-phosphoglycerate dehydrogenase / 2-oxoglutarate reductase: Cop2CBH44_32050.
(2) 3-Phosphonooxypyruvate <=> O-Phospho-L-serine. O-Phospho-L-serine + 2-Oxoglutarate <=> 3-Phosphonooxypyruvate + L-Glutamate (R04173, EC 2.6.1.52). Catalysed by phosphoserine aminotransferase: serC (Cop2CBH44_32060).
(3) O-Phospho-L-serine => L-Serine. O-Phospho-L-serine + H2O <=> L-Serine + Orthophosphate (R00582, EC 3.1.3.3). Catalysed by phosphoserine phosphatase: Cop2CBH44_07580.

Citrate cycle, first carbon oxidation, oxaloacetate => 2-oxoglutarate (module M00010, complete in this genome)
(1) Oxaloacetate + Acetyl-CoA => Citrate. Citrate + CoA <=> Acetyl-CoA + H2O + Oxaloacetate (R00351, EC 2.3.3.1). Catalysed by citrate synthase: Cop2CBH44_06150.
(2) Citrate => Isocitrate. Citrate <=> cis-Aconitate + H2O (R01325, EC 4.2.1.3). Catalysed by aconitate hydratase: Cop2CBH44_06130. Then: Isocitrate <=> cis-Aconitate + H2O (R01900, EC 4.2.1.3). Catalysed by aconitate hydratase: Cop2CBH44_06130. Alternatively: Citrate <=> Isocitrate (R01324, EC 4.2.1.3). Catalysed by aconitate hydratase: Cop2CBH44_06130.
(3) Isocitrate => 2-Oxoglutarate. Isocitrate + NADP+ <=> Oxalosuccinate + NADPH + H+ (R01899, EC 1.1.1.42). Catalysed by isocitrate dehydrogenase: Cop2CBH44_06140. Then: Oxalosuccinate <=> 2-Oxoglutarate + CO2 (R00268, EC 1.1.1.42). Catalysed by isocitrate dehydrogenase: Cop2CBH44_06140. Alternatively: Isocitrate + NADP+ <=> 2-Oxoglutarate + CO2 + NADPH + H+ (R00267, EC 1.1.1.42). Catalysed by isocitrate dehydrogenase: Cop2CBH44_06140.

Proline biosynthesis, glutamate => proline (module M00015, complete in this genome)
(1) L-Glutamate => L-Glutamyl 5-phosphate. ATP + L-Glutamate <=> ADP + L-Glutamyl 5-phosphate (R00239, EC 2.7.2.11). Catalysed by glutamate 5-kinase: proB (Cop2CBH44_18370).
(2) L-Glutamyl 5-phosphate => L-Glutamate 5-semialdehyde. L-Glutamate 5-semialdehyde + Orthophosphate + NADP+ <=> L-Glutamyl 5-phosphate + NADPH + H+ (R03313, EC 1.2.1.41). Catalysed by glutamate-5-semialdehyde dehydrogenase: proA (Cop2CBH44_18380).
(3) L-Glutamate 5-semialdehyde => (S)-1-Pyrroline-5-carboxylate. L-Glutamate 5-semialdehyde <=> (S)-1-Pyrroline-5-carboxylate + H2O (R03314). Non-enzymatic.
(4) (S)-1-Pyrroline-5-carboxylate => L-Proline. L-Proline + NADP+ <=> (S)-1-Pyrroline-5-carboxylate + NADPH + H+ (R01251, EC 1.5.1.2). Catalysed by pyrroline-5-carboxylate reductase: proC (Cop2CBH44_19810).

Cysteine biosynthesis, serine => cysteine (module M00021, complete in this genome)
(1) L-Serine => O-Acetyl-L-serine. L-Serine + Acetyl-CoA <=> O-Acetyl-L-serine + CoA (R00586, EC 2.3.1.30). Catalysed by serine O-acetyltransferase: Cop2CBH44_22570.
(2) O-Acetyl-L-serine + Hydrogen sulfide => L-Cysteine. O-Acetyl-L-serine + Hydrogen sulfide <=> L-Cysteine + Acetate (R00897, EC 2.5.1.47). Catalysed by cysteine synthase: Cop2CBH44_18000.

Methionine biosynthesis, aspartate => homoserine => methionine (module M00017, partly present)
(1) L-Aspartate => 4-Phospho-L-aspartate. Reaction R00480 (Cop2CBH44_08270, Cop2CBH44_26530), as in step 1 of module M00527.
(2) 4-Phospho-L-aspartate => L-Aspartate 4-semialdehyde. Reaction R02291 (asd), as in step 2 of module M00527.
(3) L-Aspartate 4-semialdehyde => L-Homoserine. L-Homoserine + NAD+ <=> L-Aspartate 4-semialdehyde + NADH + H+ (R01773, EC 1.1.1.3). Catalysed by bifunctional aspartokinase / homoserine dehydrogenase 1: Cop2CBH44_26530. Alternatively: L-Homoserine + NADP+ <=> L-Aspartate 4-semialdehyde + NADPH + H+ (R01775, EC 1.1.1.3). Catalysed by bifunctional aspartokinase / homoserine dehydrogenase 1: Cop2CBH44_26530.
(4) L-Homoserine => O-Succinyl-L-homoserine. Succinyl-CoA + L-Homoserine <=> CoA + O-Succinyl-L-homoserine (R01777, EC 2.3.1.46). Catalysed by homoserine O-succinyltransferase/O-acetyltransferase: metA (Cop2CBH44_32170).
(5) O-Succinyl-L-homoserine => L-Cystathionine. Reaction R03260. No gene is listed for this step.
(6) From the product of step 3: L-Homoserine => O-Phospho-L-homoserine. Reaction R01771. No gene is listed for this step.
(7) O-Phospho-L-homoserine => L-Cystathionine. Reaction R13363. No gene is listed for this step.
(8) L-Cystathionine => L-Homocysteine. L-Cystathionine + H2O <=> L-Homocysteine + Ammonia + Pyruvate (R01286, EC 4.4.1.13). Catalysed by cysteine-S-conjugate beta-lyase: Cop2CBH44_04420, Cop2CBH44_29930.
(9) L-Homocysteine => L-Methionine. 5-Methyltetrahydrofolate + L-Homocysteine <=> Tetrahydrofolate + L-Methionine (R00946, EC 2.1.1.13). Catalysed by 5-methyltetrahydrofolate--homocysteine methyltransferase: Cop2CBH44_28830.

Arginine biosynthesis, glutamate => acetylcitrulline => arginine (module M00845, partly present)
(1) L-Glutamate => N-Acetyl-L-glutamate. Reaction R00259. No gene is listed for this step.
(2) N-Acetyl-L-glutamate => N-Acetyl-L-glutamate 5-phosphate. ATP + N-Acetyl-L-glutamate <=> ADP + N-Acetyl-L-glutamate 5-phosphate (R02649, EC 2.7.2.8). Catalysed by acetylglutamate kinase: argB (Cop2CBH44_26330).
(3) N-Acetyl-L-glutamate 5-phosphate => N-Acetyl-L-glutamate 5-semialdehyde. N-Acetyl-L-glutamate 5-semialdehyde + Orthophosphate + NADP+ <=> N-Acetyl-L-glutamate 5-phosphate + NADPH + H+ (R03443, EC 1.2.1.38). Catalysed by N-acetyl-gamma-glutamyl-phosphate reductase: argC (Cop2CBH44_19790).
(4) N-Acetyl-L-glutamate 5-semialdehyde => N-Acetylornithine. N-Acetylornithine + 2-Oxoglutarate <=> N-Acetyl-L-glutamate 5-semialdehyde + L-Glutamate (R02283, EC 2.6.1.11). Catalysed by acetylornithine/N-succinyldiaminopimelate aminotransferase: argD (Cop2CBH44_19800).
(5) N-Acetylornithine + Carbamoyl phosphate => N-Acetyl-L-citrulline. Reaction R07245. No gene is listed for this step.
(6) N-Acetyl-L-citrulline => L-Citrulline. N-Acetyl-L-citrulline + H2O <=> Acetate + L-Citrulline (R09107, EC 3.5.1.16). Catalysed by acetylornithine deacetylase: Cop2CBH44_26290.
(7) L-Citrulline + L-Aspartate => N-(L-Arginino)succinate. ATP + L-Citrulline + L-Aspartate <=> AMP + Diphosphate + N-(L-Arginino)succinate (R01954, EC 6.3.4.5). Catalysed by argininosuccinate synthase: Cop2CBH44_19780.
(8) N-(L-Arginino)succinate => L-Arginine + Fumarate. N-(L-Arginino)succinate <=> Fumarate + L-Arginine (R01086, EC 4.3.2.1). Catalysed by argininosuccinate lyase: argH (Cop2CBH44_25490).

Shikimate pathway, phosphoenolpyruvate + erythrose-4P => chorismate (module M00022, partly present)
(1) Phosphoenolpyruvate + D-Erythrose 4-phosphate => 2-Dehydro-3-deoxy-D-arabino-heptonate 7-phosphate. Reaction R01826. No gene is listed for this step.
(2) 2-Dehydro-3-deoxy-D-arabino-heptonate 7-phosphate => 3-Dehydroquinate. 2-Dehydro-3-deoxy-D-arabino-heptonate 7-phosphate <=> 3-Dehydroquinate + Orthophosphate (R03083, EC 4.2.3.4). Catalysed by 3-dehydroquinate synthase: Cop2CBH44_27010.
(3) 3-Dehydroquinate => 3-Dehydroshikimate. 3-Dehydroquinate <=> 3-Dehydroshikimate + H2O (R03084, EC 4.2.1.10). Catalysed by 3-dehydroquinate dehydratase II: aroQ (Cop2CBH44_21760).
(4) 3-Dehydroshikimate => Shikimate. Reaction R02413. No gene is listed for this step.
(5) Shikimate => Shikimate 3-phosphate. ATP + Shikimate <=> ADP + Shikimate 3-phosphate (R02412, EC 2.7.1.71). Catalysed by shikimate kinase: aroK (Cop2CBH44_24230).
(6) Shikimate 3-phosphate => 5-O-(1-Carboxyvinyl)-3-phosphoshikimate. Phosphoenolpyruvate + Shikimate 3-phosphate <=> Orthophosphate + 5-O-(1-Carboxyvinyl)-3-phosphoshikimate (R03460, EC 2.5.1.19). Catalysed by 3-phosphoshikimate 1-carboxyvinyltransferase: aroA (Cop2CBH44_18100).
(7) 5-O-(1-Carboxyvinyl)-3-phosphoshikimate => Chorismate. 5-O-(1-Carboxyvinyl)-3-phosphoshikimate <=> Chorismate + Orthophosphate (R01714, EC 4.2.3.5). Catalysed by chorismate synthase: aroC (Cop2CBH44_17790).

Pentose phosphate pathway, non-oxidative phase, fructose-6P => ribose-5P (module M00007, partly present)
(1) D-Fructose 6-phosphate + D-Glyceraldehyde 3-phosphate <=> D-Erythrose 4-phosphate + D-Xylulose 5-phosphate (R01067, EC 2.2.1.1). Catalysed by transketolase: Cop2CBH44_28690.
(2) D-Erythrose 4-phosphate + D-Fructose 6-phosphate <=> Sedoheptulose 7-phosphate + D-Glyceraldehyde 3-phosphate. Reaction R08575. No gene is listed for this step.
(3) Sedoheptulose 7-phosphate + D-Glyceraldehyde 3-phosphate <=> D-Ribose 5-phosphate + D-Xylulose 5-phosphate (R01641, EC 2.2.1.1). Catalysed by transketolase: Cop2CBH44_28690.
(4) D-Xylulose 5-phosphate <=> D-Ribulose 5-phosphate. D-Ribulose 5-phosphate <=> D-Xylulose 5-phosphate (R01529, EC 5.1.3.1). Catalysed by ribulose-phosphate 3-epimerase: Cop2CBH44_08910.
(5) D-Ribulose 5-phosphate <=> D-Ribose 5-phosphate. D-Ribose 5-phosphate <=> D-Ribulose 5-phosphate (R01056, EC 5.3.1.6). Catalysed by ribose 5-phosphate isomerase B: Cop2CBH44_30500.

Phenylalanine biosynthesis, chorismate => phenylpyruvate => phenylalanine (module M00024, partly present)
(1) Chorismate <=> Prephenate (R01715, EC 5.4.99.5). Catalysed by chorismate mutase: Cop2CBH44_07060.
(2) Prephenate => Phenylpyruvate. Prephenate <=> Phenylpyruvate + H2O + CO2 (R01373, EC 4.2.1.51). Catalysed by prephenate dehydratase: Cop2CBH44_07040.
(3) Phenylpyruvate => L-Phenylalanine. L-Phenylalanine + 2-Oxoglutarate <=> Phenylpyruvate + L-Glutamate (R00694, EC 2.6.1.1, 2.6.1.9). Catalysed by aspartate aminotransferase: Cop2CBH44_05640, Cop2CBH44_26710; histidinol-phosphate aminotransferase: hisC.

Tyrosine biosynthesis, chorismate => HPP => tyrosine (module M00025, partly present)
(1) Chorismate => Prephenate. Reaction R01715 (Cop2CBH44_07060), as in step 1 of module M00024.
(2) Prephenate => 3-(4-Hydroxyphenyl)pyruvate. Prephenate + NAD+ <=> 3-(4-Hydroxyphenyl)pyruvate + CO2 + NADH + H+ (R01728, EC 1.3.1.12). Catalysed by prephenate dehydrogenase: Cop2CBH44_07070.
(3) 3-(4-Hydroxyphenyl)pyruvate => L-Tyrosine. L-Tyrosine + 2-Oxoglutarate <=> 3-(4-Hydroxyphenyl)pyruvate + L-Glutamate (R00734, EC 2.6.1.1, 2.6.1.9). Catalysed by aspartate aminotransferase: Cop2CBH44_05640, Cop2CBH44_26710; histidinol-phosphate aminotransferase: hisC.

Formaldehyde assimilation, ribulose monophosphate pathway (module M00345, partly present)
(1) D-Ribulose 5-phosphate + Formaldehyde <=> D-arabino-Hex-3-ulose 6-phosphate. Reaction R05338. No gene is listed for this step.
(2) D-arabino-Hex-3-ulose 6-phosphate <=> D-Fructose 6-phosphate. Reaction R05339. No gene is listed for this step.
(3) D-Fructose 6-phosphate <=> D-Fructose 1,6-bisphosphate. ATP + D-Fructose 6-phosphate <=> ADP + D-Fructose 1,6-bisphosphate (R00756, EC 2.7.1.11). Catalysed by 6-phosphofructokinase 1: pfkA (Cop2CBH44_18170).
(4) D-Fructose 1,6-bisphosphate <=> D-Glyceraldehyde 3-phosphate. D-Fructose 1,6-bisphosphate <=> Glycerone phosphate + D-Glyceraldehyde 3-phosphate (R01068, EC 4.1.2.13). Catalysed by fructose-bisphosphate aldolase, class II: Cop2CBH44_18500, fbaA (Cop2CBH44_29080); fructose-bisphosphate aldolase, class I: Cop2CBH44_09100.

Further reactions
* N-Succinyl-2-L-amino-6-oxoheptanedioate => N-Succinyl-LL-2,6-diaminoheptanedioate. N-Succinyl-LL-2,6-diaminoheptanedioate + 2-Oxoglutarate <=> N-Succinyl-2-L-amino-6-oxoheptanedioate + L-Glutamate (R04475, EC 2.6.1.17). Catalysed by acetylornithine/N-succinyldiaminopimelate aminotransferase: argD.
* L-2-Amino-6-oxoheptanedioate => meso-2,6-Diaminoheptanedioate. meso-2,6-Diaminoheptanedioate + NADP+ + H2O <=> L-2-Amino-6-oxoheptanedioate + Ammonia + NADPH + H+ (R02755, EC 1.4.1.16). Catalysed by diaminopimelate dehydrogenase: Cop2CBH44_30020.
* L-Methionine => S-Adenosyl-L-methionine. Orthophosphate + Diphosphate + S-Adenosyl-L-methionine <=> ATP + L-Methionine + H2O (R00177, EC 2.5.1.6). Catalysed by S-adenosylmethionine synthetase: metK (Cop2CBH44_22650).
* N-Acetylornithine => L-Ornithine. N-Acetylornithine + H2O <=> Acetate + L-Ornithine (R00669, EC 3.5.1.16). Catalysed by acetylornithine deacetylase: Cop2CBH44_26290.
* L-Arginine => L-Ornithine + Urea. L-Arginine + H2O <=> L-Ornithine + Urea (R00551, EC 3.5.3.1). Catalysed by arginase: Cop2CBH44_16690.
* O-Phospho-L-homoserine => L-Threonine. O-Phospho-L-homoserine + H2O <=> L-Threonine + Orthophosphate (R01466, EC 4.2.3.1). Catalysed by threonine synthase: Cop2CBH44_26510.
* L-Arogenate => L-Phenylalanine. L-Arogenate <=> L-Phenylalanine + H2O + CO2 (R00691, EC 4.2.1.51). Catalysed by prephenate dehydratase: Cop2CBH44_07040.
* D-Ribose 5-phosphate => 5-Phospho-alpha-D-ribose 1-diphosphate. ATP + D-Ribose 5-phosphate <=> AMP + 5-Phospho-alpha-D-ribose 1-diphosphate (R01049, EC 2.7.6.1). Catalysed by ribose-phosphate pyrophosphokinase: Cop2CBH44_28390.
* 3-Methyl-2-oxobutanoic acid => alpha-Isopropylmalate. alpha-Isopropylmalate + CoA <=> Acetyl-CoA + 3-Methyl-2-oxobutanoic acid + H2O (R01213, EC 2.3.3.13). Catalysed by 2-isopropylmalate synthase: leuA (Cop2CBH44_10650).
* alpha-Isopropylmalate => (2R,3S)-3-Isopropylmalate. (2R,3S)-3-Isopropylmalate <=> alpha-Isopropylmalate (R10170, EC 4.2.1.33). Catalysed by 3-isopropylmalate/(R)-2-methylmalate dehydratase large subunit: leuC; 3-isopropylmalate/(R)-2-methylmalate dehydratase small subunit: Cop2CBH44_10670.
* (2R,3S)-3-Isopropylmalate => 4-Methyl-2-oxopentanoate. (2R,3S)-3-Isopropylmalate + NAD+ <=> 4-Methyl-2-oxopentanoate + CO2 + NADH + H+ (R10052, EC 1.1.1.85). Catalysed by 3-isopropylmalate dehydrogenase: leuB.
* L-Aspartate <=> Oxaloacetate. L-Aspartate + 2-Oxoglutarate <=> Oxaloacetate + L-Glutamate (R00355, EC 2.6.1.1). Catalysed by aspartate aminotransferase: Cop2CBH44_05640, Cop2CBH44_26710.
* L-Aspartate => L-Alanine. L-Aspartate <=> L-Alanine + CO2 (R00397, EC 4.1.1.12). Catalysed by aspartate 4-decarboxylase: Cop2CBH44_09800.
* L-Aspartate => L-Asparagine. ATP + L-Aspartate + Ammonia <=> AMP + Diphosphate + L-Asparagine (R00483, EC 6.3.1.1). Catalysed by aspartate--ammonia ligase: asnA (Cop2CBH44_28300).
* L-Aspartate => L-Asparagine. ATP + L-Aspartate + L-Glutamine + H2O <=> AMP + Diphosphate + L-Asparagine + L-Glutamate (R00578, EC 6.3.5.4). Catalysed by asparagine synthase (glutamine-hydrolysing): asnB_1 (Cop2CBH44_05670), asnB_2 (Cop2CBH44_20720).
* L-Glutamate => L-Glutamine. ATP + L-Glutamate + Ammonia <=> ADP + Orthophosphate + L-Glutamine (R00253, EC 6.3.1.2). Catalysed by glutamine synthetase: Cop2CBH44_05440, Cop2CBH44_28310.
* L-Glutamine => L-Glutamate. 2 L-Glutamate + NADP+ <=> L-Glutamine + 2-Oxoglutarate + NADPH + H+ (R00114, EC 1.4.1.13). Catalysed by glutamate synthase (NADPH) large chain: Cop2CBH44_05450; glutamate synthase (NADPH) small chain: Cop2CBH44_05460, Cop2CBH44_23880.
* L-Threonine <=> Glycine. L-Threonine <=> Glycine + Acetaldehyde (R00751, EC 4.1.2.48). Catalysed by threonine aldolase: Cop2CBH44_09080.
* Glycine <=> L-Serine. 5,10-Methylenetetrahydrofolate + Glycine + H2O <=> Tetrahydrofolate + L-Serine (R00945, EC 2.1.2.1). Catalysed by glycine hydroxymethyltransferase: glyA (Cop2CBH44_29600).
* L-Serine => Pyruvate. L-Serine <=> Pyruvate + Ammonia (R00220, EC 4.3.1.17). Catalysed by L-serine dehydratase: Cop2CBH44_14080.
* (S)-1-Pyrroline-5-carboxylate => L-Proline. L-Proline + NAD+ <=> (S)-1-Pyrroline-5-carboxylate + NADH + H+ (R01248, EC 1.5.1.2). Catalysed by pyrroline-5-carboxylate reductase: proC.
* O-Phospho-L-serine => L-Cysteine. O-Phospho-L-serine + Hydrogen sulfide <=> L-Cysteine + Orthophosphate (R07274, EC 2.5.1.47). Catalysed by cysteine synthase: Cop2CBH44_18000.
* L-Histidinol => L-Histidine. L-Histidinol + 2 NAD+ + H2O <=> L-Histidine + 2 NADH + 2 H+ (R01158, EC 1.1.1.23). Catalysed by histidinol dehydrogenase: hisD.
* L-Leucine <=> 4-Methyl-2-oxopentanoate. L-Leucine + 2-Oxoglutarate <=> 4-Methyl-2-oxopentanoate + L-Glutamate (R01090, EC 2.6.1.42). Catalysed by branched-chain amino acid aminotransferase: Cop2CBH44_30350.

Modules complete in this genome
* Lysine biosynthesis, DAP dehydrogenase pathway, aspartate => lysine (M00526)
* Lysine biosynthesis, DAP aminotransferase pathway, aspartate => lysine (M00527)
* Valine/isoleucine biosynthesis, pyruvate => valine / 2-oxobutanoate => isoleucine (M00019)
* Serine biosynthesis, glycerate-3P => serine (M00020)
* Cysteine biosynthesis, serine => cysteine (M00021)
* Tryptophan biosynthesis, chorismate => tryptophan (M00023)
* Histidine biosynthesis, PRPP => histidine (M00026)
* Citrate cycle, first carbon oxidation, oxaloacetate => 2-oxoglutarate (M00010)
* Glycolysis, core module involving three-carbon compounds (M00002)
* PRPP biosynthesis, ribose-5P => PRPP (M00005)
* Proline biosynthesis, glutamate => proline (M00015)
* Isoleucine biosynthesis, pyruvate => 2-oxobutanoate (M00535)
* Leucine biosynthesis, 2-oxoisovalerate => 2-oxoisocaproate (M00432)
